# Metabolic pathways - Pseudomonas tructae (part 9 of 10)
KEGG pathway ptk01100
Organism: Pseudomonas tructae (Prokaryotes > Bacteria > other Gammaproteobacteria > Pseudomonas)
Projected from a reference pathway through KEGG orthologs, so not all of it need apply to this organism.

Further reactions:
* NAD+ <=> NADP+. NADPH + NAD+ + H+ <=> NADP+ + NADH + H+ (R13176, EC 7.1.1.1). Catalysed by proton-translocating NAD(P)+ transhydrogenase subunit alpha: EXN22_02105, EXN22_02110; proton-translocating NAD(P)+ transhydrogenase subunit beta: EXN22_02100.
* dGDP <=> dGTP. dGTP + Pyruvate <=> dGDP + Phosphoenolpyruvate (R01858, EC 2.7.1.40). Catalysed by pyruvate kinase: pyk.
* dGDP <=> dGMP. ATP + dGMP <=> ADP + dGDP (R02090, EC 2.7.4.8). Catalysed by guanylate kinase: EXN22_00930.
* dCDP <=> dCMP. ATP + dCMP <=> ADP + dCDP (R01665, EC 2.7.4.25). Catalysed by CMP/dCMP kinase: EXN22_20425.
* 4-Methyl-2-oxopentanoate <=> L-Leucine. L-Leucine + H2O + NAD+ <=> 4-Methyl-2-oxopentanoate + Ammonia + NADH + H+ (R01088, EC 1.4.1.9). Catalysed by leucine dehydrogenase: EXN22_05805.
* Links Enzyme N6-(lipoyl)lysine + 4-Methyl-2-oxopentanoate and [Dihydrolipoyllysine-residue (2-methylpropanoyl)transferase] S-(3-methylbutanoyl)dihydrolipoyllysine. 4-Methyl-2-oxopentanoate + Enzyme N6-(lipoyl)lysine <=> [Dihydrolipoyllysine-residue (2-methylpropanoyl)transferase] S-(3-methylbutanoyl)dihydrolipoyllysine + CO2 (R01702, EC 1.2.4.4). Catalysed by 2-oxoisovalerate dehydrogenase E1 component subunit alpha: EXN22_09025; 2-oxoisovalerate dehydrogenase E1 component subunit beta: EXN22_09020.
* GDP-mannose <=> GDP-D-mannuronate. GDP-mannose + H2O + 2 NAD+ <=> GDP-D-mannuronate + 2 NADH + 2 H+ (R00880, EC 1.1.1.132). Catalysed by GDP-mannose 6-dehydrogenase: EXN22_12380, EXN22_22955.
* GDP-D-mannuronate <=> (beta-D-Mannuronate)n. GDP-D-mannuronate + (beta-D-Mannuronate)n <=> (beta-D-Mannuronate)n + GDP (R08692, EC 2.4.1.33). Catalysed by mannuronan synthase: EXN22_12375, EXN22_22960; mannuronan synthase: EXN22_12370, EXN22_22965.
* (beta-D-Mannuronate)n <=> (Alginate)n (R08693, EC 5.1.3.37). Catalysed by mannuronan 5-epimerase: EXN22_22980.
* (Alginate)n <=> Oligouronide with 4-deoxy-alpha-L-erythro-hex-4-enopyranuronosyl group (R03706, EC 4.2.2.3). Catalysed by poly(beta-D-mannuronate) lyase: EXN22_12335, EXN22_22990.
* L-Alanine <=> D-Alanine (R00401, EC 5.1.1.1). Catalysed by alanine racemase: alr (EXN22_00800).
* (1R,6S)-1,6-Dihydroxycyclohexa-2,4-diene-1-carboxylate <=> Benzoate. Benzoate + NADPH + H+ + Oxygen <=> (1R,6S)-1,6-Dihydroxycyclohexa-2,4-diene-1-carboxylate + NADP+ (R05622, EC 1.14.12.10). Catalysed by benzoate/toluate 1,2-dioxygenase subunit alpha: benA; benzoate/toluate 1,2-dioxygenase subunit beta: benB; benzoate/toluate 1,2-dioxygenase reductase component: EXN22_01375.
* Formate <=> CO2. Formate + NAD+ <=> H+ + CO2 + NADH (R00519, EC 1.17.1.9). Catalysed by formate dehydrogenase major subunit: fdnG (EXN22_17290), fdnG (EXN22_24680); formate dehydrogenase iron-sulfur subunit: fdxH (EXN22_17295), fdxH (EXN22_24675); formate dehydrogenase subunit gamma: EXN22_17300, EXN22_24670.
* L-Citrulline <=> L-Arginine. L-Arginine + H2O <=> L-Citrulline + Ammonia (R00552, EC 3.5.3.6). Catalysed by arginine deiminase: arcA (EXN22_06645).
* 4-Guanidinobutanamide <=> 4-Guanidinobutanoate. 4-Guanidinobutanamide + H2O <=> 4-Guanidinobutanoate + Ammonia (R03180, EC 3.5.1.4). Catalysed by amidase: EXN22_11865, EXN22_21215.
* 4-Guanidinobutanoate <=> 4-Aminobutanoate. 4-Guanidinobutanoate + H2O <=> 4-Aminobutanoate + Urea (R01990, EC 3.5.3.7). Catalysed by guanidinobutyrase: speB (EXN22_08655).
* 5-Guanidino-2-oxopentanoate <=> 4-Guanidinobutanal. 5-Guanidino-2-oxopentanoate <=> 4-Guanidinobutanal + CO2 (R03178, EC 4.1.1.75). Catalysed by 5-guanidino-2-oxopentanoate decarboxylase: EXN22_14855.
* 4-Guanidinobutanal <=> 4-Guanidinobutanoate. 4-Guanidinobutanal + NAD+ + H2O <=> 4-Guanidinobutanoate + NADH + H+ (R03177, EC 1.2.1.54). Catalysed by 4-guanidinobutyraldehyde dehydrogenase / NAD-dependent aldehyde dehydrogenase: EXN22_00850, EXN22_00945.
* L-Arginine <=> 5-Guanidino-2-oxopentanoate. L-Arginine + Pyruvate <=> 5-Guanidino-2-oxopentanoate + L-Alanine (R08197, EC 2.6.1.84). Catalysed by arginine:pyruvate transaminase: EXN22_14850, EXN22_15085.
* Indole <=> L-Tryptophan. L-Serine + Indole <=> L-Tryptophan + H2O (R00674, EC 4.2.1.20). Catalysed by tryptophan synthase alpha chain: EXN22_01725; tryptophan synthase beta chain: trpB.
* 3-Dehydroshikimate <=> Shikimate. Shikimate + NAD+ <=> 3-Dehydroshikimate + NADH + H+ (R06847, EC 1.1.1.24). Catalysed by quinate/shikimate dehydrogenase (NAD+): EXN22_04970.
* Pyridoxal phosphate <=> Pyridoxamine phosphate. Pyridoxamine phosphate + H2O + Oxygen <=> Pyridoxal phosphate + Ammonia + Hydrogen peroxide (R00277, EC 1.4.3.5). Catalysed by pyridoxamine 5'-phosphate oxidase: pdxH.
* Pyridoxamine phosphate <=> Pyridoxamine. ATP + Pyridoxamine <=> ADP + Pyridoxamine phosphate (R02493, EC 2.7.1.35). Catalysed by pyridoxine kinase: pdxY.
* D-Glucono-1,5-lactone <=> D-Glucose. D-Glucose + Ubiquinone <=> D-Glucono-1,5-lactone + Ubiquinol (R06620, EC 1.1.5.2). Catalysed by quinoprotein glucose dehydrogenase: EXN22_21765.
* D-Gluconic acid <=> 6-Phospho-D-gluconate. ATP + D-Gluconic acid <=> ADP + 6-Phospho-D-gluconate (R01737, EC 2.7.1.12). Catalysed by gluconokinase: EXN22_13430.
* O-Phospho-L-serine <=> L-Cysteine. O-Phospho-L-serine + Hydrogen sulfide <=> L-Cysteine + Orthophosphate (R07274, EC 2.5.1.47). Catalysed by cysteine synthase: cysK, EXN22_21350.
* Thiamine <=> 5-(2-Hydroxyethyl)-4-methylthiazole + 4-Amino-5-hydroxymethyl-2-methylpyrimidine. Thiamine + H2O <=> 4-Amino-5-hydroxymethyl-2-methylpyrimidine + 5-(2-Hydroxyethyl)-4-methylthiazole + H+ (R02133, EC 3.5.99.2). Catalysed by thiaminase (transcriptional activator TenA): tenA (EXN22_13520), EXN22_13525.
* 4-Amino-5-aminomethyl-2-methylpyrimidine <=> 4-Amino-5-hydroxymethyl-2-methylpyrimidine. 4-Amino-5-aminomethyl-2-methylpyrimidine + H2O <=> 4-Amino-5-hydroxymethyl-2-methylpyrimidine + Ammonia (R09993, EC 3.5.99.2). Catalysed by thiaminase (transcriptional activator TenA): tenA, EXN22_13525.
* Tryptamine <=> Indole-3-acetaldehyde. Tryptamine + H2O + Oxygen <=> Indole-3-acetaldehyde + Ammonia + Hydrogen peroxide (R02173, EC 1.4.3.4). Catalysed by monoamine oxidase: EXN22_03565.
* Thymine <=> Thymidine. Thymidine + Orthophosphate <=> Thymine + 2-Deoxy-D-ribose 1-phosphate (R01570, EC 2.4.2.2). Catalysed by purine/pyrimidine-nucleoside phosphorylase: EXN22_09790.
* dTTP <=> dTMP. dTTP + H2O <=> dTMP + Diphosphate (R11323, EC 3.6.1.9, 3.6.1.-). Catalysed by nucleoside triphosphate diphosphatase: EXN22_20955; nucleoside triphosphate pyrophosphatase: EXN22_06355.
* dTMP <=> Thymine. dTMP + H2O <=> Thymine + 2-Deoxy-D-ribose 1-phosphate (R12956, EC 3.2.2.10). Catalysed by pyrimidine/purine-5'-nucleotide nucleosidase: EXN22_16750.
* Thymidine <=> dTMP. dTMP + H2O <=> Thymidine + Orthophosphate (R01569, EC 3.1.3.5). Catalysed by 5'-nucleotidase: EXN22_18470; 5'/3'-nucleotidase: surE.
* 7,8-Diaminononanoate <=> 8-Amino-7-(carboxyamino)nonanoate. 7,8-Diaminononanoate + CO2 <=> 8-Amino-7-(carboxyamino)nonanoate (R12933, EC 6.3.3.3). Catalysed by dethiobiotin synthetase: bioD.
* 3-Hydroxypimeloyl-CoA <=> 3-Oxopimeloyl-CoA. 3-Hydroxypimeloyl-CoA + NAD+ <=> 3-Oxopimeloyl-CoA + NADH + H+ (R05305, EC 1.1.1.35). Catalysed by 3-hydroxyacyl-CoA dehydrogenase / enoyl-CoA hydratase / 3-hydroxybutyryl-CoA epimerase / enoyl-CoA isomerase: fadB.
* 3-Oxopimeloyl-CoA <=> Glutaryl-CoA. 3-Oxopimeloyl-CoA + CoA <=> Glutaryl-CoA + Acetyl-CoA (R05586, EC 2.3.1.16). Catalysed by acetyl-CoA acyltransferase: fadA.
* Biotin <=> Biotinyl-5'-AMP. ATP + Biotin <=> Diphosphate + Biotinyl-5'-AMP (R01074, EC 6.3.4.15). Catalysed by BirA family transcriptional regulator, biotin operon repressor / biotin---[acetyl-CoA-carboxylase] ligase: birA (EXN22_24955).
* Biotinyl-5'-AMP <=> Holo-[carboxylase]. Biotinyl-5'-AMP + Apo-[carboxylase] <=> AMP + Holo-[carboxylase] (R05145, EC 6.3.4.15). Catalysed by BirA family transcriptional regulator, biotin operon repressor / biotin---[acetyl-CoA-carboxylase] ligase: birA.
* (S)-Allantoin <=> (R)(-)-Allantoin (R03925, EC 5.1.99.3). Catalysed by allantoin racemase: EXN22_11535.
* (S)-Ureidoglycine <=> (S)-Ureidoglycolate. (S)-Ureidoglycine + H2O <=> (S)-Ureidoglycolate + Ammonia (R05554, EC 3.5.3.26). Catalysed by (S)-ureidoglycine aminohydrolase: EXN22_11515.
* (S)-Ureidoglycolate <=> Urea. (S)-Ureidoglycolate <=> Glyoxylate + Urea (R00776, EC 4.3.2.3). Catalysed by ureidoglycolate lyase: EXN22_09580.
* HCO3- <=> CO2. HCO3- + H+ <=> CO2 + H2O (R10092, EC 4.2.1.1). Catalysed by carbonic anhydrase: EXN22_01815, EXN22_05265.
* alpha-Maltose 1-phosphate <=> Amylose. alpha-Maltose 1-phosphate + Amylose(n) <=> Orthophosphate + Amylose(n+2) (R09994, EC 2.4.99.16). Catalysed by starch synthase (maltosyl-transferring): EXN22_15530.
* Starch <=> Dextrin. Starch <=> Dextrin + Maltose (R02112, EC 3.2.1.1). Catalysed by maltose alpha-D-glucosyltransferase / alpha-amylase: treS (EXN22_15525).
* Maltodextrin <=> Maltose. Maltodextrin + H2O <=> Maltose (R11262, EC 3.2.1.1). Catalysed by maltose alpha-D-glucosyltransferase / alpha-amylase: treS.
* Maltose <=> alpha,alpha-Trehalose (R01557, EC 5.4.99.16). Catalysed by maltose alpha-D-glucosyltransferase / alpha-amylase: treS.
* Maltose <=> D-Glucose. Amylose + n D-Glucose <=> n Maltose (R05196, EC 2.4.1.25). Catalysed by 4-alpha-glucanotransferase: malQ.
* S-Adenosyl-L-homocysteine <=> S-Inosyl-L-homocysteine. S-Adenosyl-L-homocysteine + H2O <=> S-Inosyl-L-homocysteine + Ammonia (R00193, EC 3.5.4.28). Catalysed by 5-methylthioadenosine/S-adenosylhomocysteine deaminase: EXN22_20455.
* Tetrahydrobiopterin <=> 4a-Hydroxytetrahydrobiopterin. L-Phenylalanine + Tetrahydrobiopterin + Oxygen <=> L-Tyrosine + 4a-Hydroxytetrahydrobiopterin (R07211, EC 1.14.16.1). Catalysed by phenylalanine-4-hydroxylase: EXN22_08840.
* 4a-Hydroxytetrahydrobiopterin <=> Dihydrobiopterin. 4a-Hydroxytetrahydrobiopterin <=> Dihydrobiopterin + H2O (R04734, EC 4.2.1.96). Catalysed by 4a-hydroxytetrahydrobiopterin dehydratase: EXN22_08835.
* Tetrahydrobiopterin <=> 7,8-Dihydrobiopterin. Tetrahydrobiopterin + NADP+ <=> 7,8-Dihydrobiopterin + NADPH + H+ (R11765, EC 1.5.1.3). Catalysed by dihydrofolate reductase: EXN22_02690.
* L-Ornithine <=> L-Proline. L-Ornithine <=> L-Proline + Ammonia (R00671, EC 4.3.1.12). Catalysed by ornithine cyclodeaminase: EXN22_10180.
* O-Acetyl-L-serine <=> S-Sulfo-L-cysteine. O-Acetyl-L-serine + Thiosulfate <=> S-Sulfo-L-cysteine + Acetate (R03132, EC 2.5.1.144). Catalysed by S-sulfo-L-cysteine synthase (O-acetyl-L-serine-dependent): cysM (EXN22_20970).
* Naringenin <=> Naringenin 7-O-beta-D-glucoside. Naringenin 7-O-beta-D-glucoside + H2O <=> Naringenin + beta-D-Glucose (R13081, EC 3.2.1.21). Catalysed by beta-glucosidase: bglX.
* Tyramine <=> 4-Hydroxyphenylacetaldehyde. Tyramine + H2O + Oxygen <=> 4-Hydroxyphenylacetaldehyde + Ammonia + Hydrogen peroxide (R02382, EC 1.4.3.4). Catalysed by monoamine oxidase: EXN22_03565.
* (S)-4-Hydroxymandelonitrile <=> Dhurrin. Dhurrin + H2O <=> (S)-4-Hydroxymandelonitrile + beta-D-Glucose (R10035, EC 3.2.1.21). Catalysed by beta-glucosidase: bglX.
* Reduced FMN <=> FMN. Reduced FMN + NADP+ <=> FMN + NADPH + H+ (R05706, EC 1.5.1.38, 1.5.1.39). Catalysed by FMN reductase: ssuE; FMN reductase [NAD(P)H]: EXN22_17190.
* Reduced FMN <=> Dimethylbenzimidazole. Reduced FMN + Oxygen <=> Dimethylbenzimidazole + D-Erythrose 4-phosphate + H2O (R09083, EC 1.13.11.79). Catalysed by 5,6-dimethylbenzimidazole synthase: bluB (EXN22_20875).
* Reduced FMN <=> Prenylated FMNH2. Dimethylallyl phosphate + Reduced FMN <=> Prenylated FMNH2 + Orthophosphate (R11225, EC 2.5.1.129). Catalysed by flavin prenyltransferase: EXN22_24360.
* 2-Hydroxyhepta-2,4-dienedioate <=> 2,4-Dihydroxyhept-2-enedioate. 2-Hydroxyhepta-2,4-dienedioate + H2O <=> 2,4-Dihydroxyhept-2-enedioate (R06897, EC 4.2.1.-). Catalysed by 2-oxo-hept-3-ene-1,7-dioate hydratase: hpaH (EXN22_12255).
* 2-Oxohept-3-enedioate <=> 2,4-Dihydroxyhept-2-enedioate. 2-Oxohept-3-enedioate + H2O <=> 2,4-Dihydroxyhept-2-enedioate (R04132, EC 4.2.1.-). Catalysed by 2-oxo-hept-3-ene-1,7-dioate hydratase: hpaH.
* Formaldehyde <=> Formate. Formaldehyde + NAD+ + H2O <=> Formate + NADH + H+ (R00604, EC 1.2.1.46). Catalysed by glutathione-independent formaldehyde dehydrogenase: fdhA (EXN22_25620).
* S-(Hydroxymethyl)glutathione <=> S-Formylglutathione. S-(Hydroxymethyl)glutathione + NAD+ <=> S-Formylglutathione + NADH + H+ (R06983, EC 1.1.1.284). Catalysed by S-(hydroxymethyl)glutathione dehydrogenase / alcohol dehydrogenase: EXN22_07535.
* S-Formylglutathione <=> Formate. S-Formylglutathione + H2O <=> Formate + Glutathione (R00527, EC 3.1.2.12). Catalysed by S-formylglutathione hydrolase: fghA (EXN22_07540).
* Molybdoenzyme molybdenum cofactor <=> Guanylyl molybdenum cofactor. Molybdoenzyme molybdenum cofactor + GTP <=> Guanylyl molybdenum cofactor + Diphosphate (R11581, EC 2.7.7.77). Catalysed by molybdenum cofactor guanylyltransferase: mobA (EXN22_13320).
* Dopamine <=> 3,4-Dihydroxyphenylacetaldehyde. Dopamine + H2O + Oxygen <=> 3,4-Dihydroxyphenylacetaldehyde + Ammonia + Hydrogen peroxide (R04300, EC 1.4.3.4). Catalysed by monoamine oxidase: EXN22_03565.
* 3-Methoxytyramine <=> 3-Methoxy-4-hydroxyphenylacetaldehyde. 3-Methoxytyramine + H2O + Oxygen <=> 3-Methoxy-4-hydroxyphenylacetaldehyde + Hydrogen peroxide + Ammonia (R04890, EC 1.4.3.4). Catalysed by monoamine oxidase: EXN22_03565.
* 5-Oxoproline <=> L-Glutamate. ATP + 5-Oxoproline + 2 H2O <=> ADP + Orthophosphate + L-Glutamate (R00251, EC 3.5.2.9). Catalysed by 5-oxoprolinase (ATP-hydrolysing) subunit A: EXN22_08280; 5-oxoprolinase (ATP-hydrolysing) subunit B: pxpB (EXN22_08285); 5-oxoprolinase (ATP-hydrolysing) subunit C: EXN22_08290.
* Propanoate <=> Propanoyl-CoA. ATP + Propanoate + CoA <=> ADP + Orthophosphate + Propanoyl-CoA (R00920, EC 6.2.1.13). Catalysed by acetate---CoA ligase (ADP-forming): EXN22_14860.
* Propanoate <=> Propanoyl-CoA. ATP + Propanoate + CoA <=> AMP + Diphosphate + Propanoyl-CoA (R00925, EC 6.2.1.1, 6.2.1.17). Catalysed by acetyl-CoA synthetase: acs, EXN22_10445; propionyl-CoA synthetase: EXN22_12080.
* myo-Inositol 4-phosphate <=> myo-Inositol. myo-Inositol 4-phosphate + H2O <=> myo-Inositol + Orthophosphate (R01186, EC 3.1.3.25). Catalysed by myo-inositol-1(or 4)-monophosphatase: EXN22_06025.
* Agmatine <=> N-Carbamoylputrescine. Agmatine + H2O <=> N-Carbamoylputrescine + Ammonia (R01416, EC 3.5.3.12). Catalysed by agmatine deiminase: EXN22_11330, EXN22_11345, aguA (EXN22_26125).
* N-Carbamoylputrescine <=> Putrescine. N-Carbamoylputrescine + H2O <=> Putrescine + CO2 + Ammonia (R01152, EC 3.5.1.53). Catalysed by N-carbamoylputrescine amidase: aguB (EXN22_11340).
* 4-Aminobutyraldehyde <=> 4-Aminobutanoate. 4-Aminobutyraldehyde + NADP+ + H2O <=> 4-Aminobutanoate + NADPH + H+ (R01986, EC 1.2.1.3). Catalysed by aldehyde dehydrogenase (NAD+): EXN22_14845.
* 4-Aminobutyraldehyde <=> 4-Aminobutanoate. 4-Aminobutyraldehyde + NAD+ + H2O <=> 4-Aminobutanoate + NADH + H+ (R02549, EC 1.2.1.19, 1.2.1.3, 1.2.1.-). Catalysed by aldehyde dehydrogenase (NAD+): EXN22_14845; aminobutyraldehyde dehydrogenase: EXN22_07140; 4-guanidinobutyraldehyde dehydrogenase / NAD-dependent aldehyde dehydrogenase: EXN22_00850, EXN22_00945.
* Putrescine <=> 4-Aminobutyraldehyde. Putrescine + Pyruvate <=> 4-Aminobutyraldehyde + L-Alanine (R08714, EC 2.6.1.113). Catalysed by putrescine---pyruvate transaminase: EXN22_00315, EXN22_14280.
* Carboxyspermidine <=> Spermidine. Carboxyspermidine <=> Spermidine + CO2 (R09081, EC 4.1.1.96). Catalysed by carboxynorspermidine decarboxylase: nspC.
* Spermidine <=> 1,3-Diaminopropane + 4-Aminobutyraldehyde. Spermidine + Oxygen + H2O <=> 1,3-Diaminopropane + 4-Aminobutyraldehyde + Hydrogen peroxide (R01914, EC 1.5.99.6). Catalysed by spermidine dehydrogenase: EXN22_07135.
* Spermidine <=> 1,3-Diaminopropane + 4-Aminobutyraldehyde. Spermidine + Acceptor + H2O <=> 1,3-Diaminopropane + 4-Aminobutyraldehyde + Reduced acceptor (R01915, EC 1.5.99.6). Catalysed by spermidine dehydrogenase: EXN22_07135.
* L-Noradrenaline <=> 3,4-Dihydroxymandelaldehyde. L-Noradrenaline + H2O + Oxygen <=> 3,4-Dihydroxymandelaldehyde + Ammonia + Hydrogen peroxide (R02532, EC 1.4.3.4). Catalysed by monoamine oxidase: EXN22_03565.
* 3,4-Dihydroxymandelaldehyde <=> L-Adrenaline. L-Adrenaline + H2O + Oxygen <=> 3,4-Dihydroxymandelaldehyde + Methylamine + Hydrogen peroxide (R02919, EC 1.4.3.4). Catalysed by monoamine oxidase: EXN22_03565.
* L-Metanephrine <=> 3-Methoxy-4-hydroxyphenylglycolaldehyde. L-Metanephrine + H2O + Oxygen <=> 3-Methoxy-4-hydroxyphenylglycolaldehyde + Hydrogen peroxide + Methylamine (R04894, EC 1.4.3.4). Catalysed by monoamine oxidase: EXN22_03565.
* 3,4-Dihydroxymandelaldehyde <=> 3,4-Dihydroxyphenylethyleneglycol. 3,4-Dihydroxyphenylethyleneglycol + NAD+ <=> 3,4-Dihydroxymandelaldehyde + NADH + H+ (R04880, EC 1.1.1.1). Catalysed by S-(hydroxymethyl)glutathione dehydrogenase / alcohol dehydrogenase: EXN22_07535; alcohol dehydrogenase: yiaY (EXN22_13420).
* L-Normetanephrine <=> 3-Methoxy-4-hydroxyphenylglycolaldehyde. L-Normetanephrine + H2O + Oxygen <=> 3-Methoxy-4-hydroxyphenylglycolaldehyde + Ammonia + Hydrogen peroxide (R04893, EC 1.4.3.4). Catalysed by monoamine oxidase: EXN22_03565.
* Creatinine <=> N-Methylhydantoin. Creatinine + H2O <=> N-Methylhydantoin + Ammonia (R02922, EC 3.5.4.21). Catalysed by cytosine/creatinine deaminase: EXN22_12875.
* L-Glutamate 5-semialdehyde <=> L-Glutamate. L-Glutamate 5-semialdehyde + NAD+ + H2O <=> L-Glutamate + NADH + H+ (R00245, EC 1.2.1.88). Catalysed by RHH-type transcriptional regulator, proline utilization regulon repressor / proline dehydrogenase / delta 1-pyrroline-5-carboxylate dehydrogenase: putA.
* 3'-Phosphoadenylyl sulfate <=> Adenylyl sulfate. 3'-Phosphoadenylyl sulfate + H2O <=> Adenylyl sulfate + Orthophosphate (R00508, EC 3.1.3.7). Catalysed by 3'(2'), 5'-bisphosphate nucleotidase: cysQ (EXN22_00040).
* sn-Glycerol 3-phosphate <=> Glycerone phosphate. sn-Glycerol 3-phosphate + NAD+ <=> Glycerone phosphate + NADH + H+ (R00842, EC 1.1.1.94). Catalysed by glycerol-3-phosphate dehydrogenase (NAD(P)+): EXN22_10085.
* sn-Glycerol 3-phosphate <=> Glycerone phosphate. sn-Glycerol 3-phosphate + NADP+ <=> Glycerone phosphate + NADPH + H+ (R00844, EC 1.1.1.94). Catalysed by glycerol-3-phosphate dehydrogenase (NAD(P)+): EXN22_10085.
* sn-Glycerol 3-phosphate <=> Glycerol. ATP + Glycerol <=> ADP + sn-Glycerol 3-phosphate (R00847, EC 2.7.1.30). Catalysed by glycerol kinase: glpK (EXN22_21605).
* sn-Glycerol 3-phosphate <=> Glycerone phosphate. sn-Glycerol 3-phosphate + FAD <=> Glycerone phosphate + FADH2 (R00848, EC 1.1.5.3). Catalysed by glycerol-3-phosphate dehydrogenase: EXN22_21615.
* sn-Glycerol 3-phosphate <=> 1-Acyl-sn-glycerol 3-phosphate. Acyl phosphate + sn-Glycerol 3-phosphate <=> 1-Acyl-sn-glycerol 3-phosphate + Orthophosphate (R12241, EC 2.3.1.275). Catalysed by acyl phosphate:glycerol-3-phosphate acyltransferase: plsY (EXN22_25225).
* 1,2-Diacyl-sn-glycerol <=> Phosphatidate. ATP + 1,2-Diacyl-sn-glycerol <=> ADP + Phosphatidate (R02240, EC 2.7.1.107). Catalysed by diacylglycerol kinase (ATP): EXN22_07745.
* N-Acetyl-D-glucosamine 6-phosphate <=> D-Glucosamine 6-phosphate. N-Acetyl-D-glucosamine 6-phosphate + H2O <=> D-Glucosamine 6-phosphate + Acetate (R02059, EC 3.5.1.25). Catalysed by N-acetylglucosamine-6-phosphate deacetylase: nagA (EXN22_06880).
* 3-(Methylthio)propanoate <=> 1,2-Dihydroxy-5-(methylthio)pent-1-en-3-one. 1,2-Dihydroxy-5-(methylthio)pent-1-en-3-one + Oxygen <=> 3-(Methylthio)propanoate + Formate + CO (R07363, EC 1.13.11.53). Catalysed by 1,2-dihydroxy-3-keto-5-methylthiopentene dioxygenase: EXN22_20220.
* 1-Aminocyclopropane-1-carboxylate <=> 2-Oxobutanoate. 1-Aminocyclopropane-1-carboxylate + H2O <=> 2-Oxobutanoate + Ammonia (R00997, EC 3.5.99.7). Catalysed by 1-aminocyclopropane-1-carboxylate deaminase: EXN22_19505.
* Ethanolamine <=> Acetaldehyde. Ethanolamine <=> Acetaldehyde + Ammonia (R00749, EC 4.3.1.7). Catalysed by ethanolamine ammonia-lyase large subunit: EXN22_24385; ethanolamine ammonia-lyase small subunit: EXN22_24390.
* CDP-diacylglycerol <=> Phosphatidylglycerophosphate. CDP-diacylglycerol + sn-Glycerol 3-phosphate <=> CMP + Phosphatidylglycerophosphate (R01801, EC 2.7.8.5). Catalysed by CDP-diacylglycerol---glycerol-3-phosphate 3-phosphatidyltransferase: pgsA (EXN22_12400).
* Phosphatidylglycerophosphate <=> Phosphatidylglycerol. Phosphatidylglycerophosphate + H2O <=> Phosphatidylglycerol + Orthophosphate (R02029, EC 3.1.3.27). Catalysed by phosphatidylglycerophosphatase A: EXN22_24525.
* Cardiolipin <=> Phosphatidylglycerol. 2 Phosphatidylglycerol <=> Cardiolipin + Glycerol (R07390, EC 2.7.8.-). Catalysed by cardiolipin synthase A/B: cls (EXN22_01335), clsB (EXN22_12890).
* Cardiolipin <=> Phosphatidylglycerol. Phosphatidylglycerol + Phosphatidylethanolamine <=> Cardiolipin + Ethanolamine (R11062, EC 2.7.8.-). Catalysed by cardiolipin synthase C: EXN22_00840.
* D-Glucose 6-phosphate <=> D-Glucose. ATP + D-Glucose <=> ADP + D-Glucose 6-phosphate (R00299, EC 2.7.1.2). Catalysed by glucokinase: EXN22_06700.
* D-Glucose 6-phosphate <=> D-Fructose 6-phosphate (R00771, EC 5.3.1.9). Catalysed by glucose-6-phosphate isomerase: EXN22_23770; glucose-6-phosphate isomerase, archaeal: EXN22_24505.
* Glutathione <=> Cys-Gly. Glutathione + H2O <=> Cys-Gly + L-Glutamate (R00494, EC 3.4.19.13). Catalysed by gamma-glutamyltranspeptidase / glutathione hydrolase: ggt (EXN22_02740), ggt (EXN22_04920).
* Cys-Gly <=> Glycine + L-Cysteine. Cys-Gly + H2O <=> L-Cysteine + Glycine (R00899, EC 3.4.11.1, 3.4.11.2). Catalysed by leucyl aminopeptidase: EXN22_06570; aminopeptidase N: pepN (EXN22_19460).
* Glutathione <=> (5-L-Glutamyl)-L-amino acid. Glutathione + L-Amino acid <=> Cys-Gly + (5-L-Glutamyl)-L-amino acid (R01262, EC 2.3.2.2). Catalysed by gamma-glutamyltranspeptidase / glutathione hydrolase: ggt.
* Glutathione <=> R-S-Glutathione. RX + Glutathione <=> Halide + R-S-Glutathione (R03522, EC 2.5.1.18). Catalysed by glutathione S-transferase: EXN22_00630, EXN22_00635, gstA (EXN22_11790), EXN22_16735, EXN22_19900, EXN22_20275, EXN22_22595.
* R-S-Glutathione <=> R-S-Cysteinylglycine. R-S-Glutathione + H2O <=> R-S-Cysteinylglycine + L-Glutamate (R03916, EC 2.3.2.2). Catalysed by gamma-glutamyltranspeptidase / glutathione hydrolase: ggt.
* R-S-Cysteinylglycine <=> S-Substituted L-cysteine. R-S-Cysteinylglycine + H2O <=> S-Substituted L-cysteine + Glycine (R04951, EC 3.4.11.1, 3.4.11.2). Catalysed by leucyl aminopeptidase: EXN22_06570; aminopeptidase N: pepN.
* Glutathione disulfide <=> Glutathione. 2 Glutathione + NADP+ <=> Glutathione disulfide + NADPH + H+ (R00115, EC 1.8.1.7). Catalysed by glutathione reductase (NADPH): gorA (EXN22_15930).
* Glutathione <=> 5-Oxoproline + Cys-Gly. Glutathione <=> Cys-Gly + 5-Oxoproline (R11861, EC 4.3.2.7). Catalysed by glutathione-specific gamma-glutamylcyclotransferase: EXN22_00470.
* Glutathione disulfide <=> Glutathione. Hydrogen peroxide + 2 Glutathione <=> Glutathione disulfide + 2 H2O (R00274, EC 1.11.1.9). Catalysed by glutathione peroxidase: EXN22_05630, EXN22_19965, EXN22_20825.
* L-Fuculose 1-phosphate <=> Glycerone phosphate. L-Fuculose 1-phosphate <=> Glycerone phosphate + (S)-Lactaldehyde (R02262, EC 4.1.2.17). Catalysed by L-fuculose-phosphate aldolase: EXN22_12835.
* Nitroalkane <=> Nitrite. Ethylnitronate + Oxygen + Reduced FMN <=> Acetaldehyde + Nitrite + FMN + H2O (R00025, EC 1.13.12.16). Catalysed by nitronate monooxygenase: EXN22_15960, EXN22_25025.
* Peptide <=> L-Proline. Peptide + H2O <=> L-Proline + Peptide (R00135, EC 3.4.11.5). Catalysed by proline iminopeptidase: pip (EXN22_03345), EXN22_13060.
* 4-Hydroxy-2-oxoglutarate <=> Glyoxylate. 4-Hydroxy-2-oxoglutarate <=> Pyruvate + Glyoxylate (R00470, EC 4.1.3.42). Catalysed by 2-dehydro-3-deoxyphosphogluconate aldolase / (4S)-4-hydroxy-2-oxoglutarate aldolase: EXN22_06760.
* L-Asparagine <=> L-Aspartate. L-Asparagine + H2O <=> L-Aspartate + Ammonia (R00485, EC 3.5.1.1, 3.5.1.38). Catalysed by L-asparaginase: EXN22_01190, EXN22_24645; glutamin-(asparagin-)ase: EXN22_17680.
* Nitrile <=> Ammonia. Nitrile + 2 H2O <=> Carboxylate + Ammonia (R00540, EC 3.5.5.1). Catalysed by nitrilase: EXN22_10700.
* L-Asparagine <=> L-Aspartate. ATP + L-Aspartate + L-Glutamine + H2O <=> AMP + Diphosphate + L-Asparagine + L-Glutamate (R00578, EC 6.3.5.4). Catalysed by asparagine synthase (glutamine-hydrolysing): EXN22_20530.
* ITP <=> IMP. ITP + H2O <=> IMP + Diphosphate (R00720, EC 3.6.1.66). Catalysed by XTP/dITP diphosphohydrolase: rdgB; nucleoside triphosphate diphosphatase: EXN22_20955.
* ITP <=> IDP. ATP + IDP <=> ADP + ITP (R00722, EC 2.7.4.6). Catalysed by nucleoside-diphosphate kinase: EXN22_06080.
* Ethanol <=> Acetaldehyde. Ethanol + NAD+ <=> Acetaldehyde + NADH + H+ (R00754, EC 1.1.1.1). Catalysed by S-(hydroxymethyl)glutathione dehydrogenase / alcohol dehydrogenase: EXN22_07535; alcohol dehydrogenase: yiaY.
* D-Ribose <=> D-Ribose 5-phosphate. ATP + D-Ribose <=> ADP + D-Ribose 5-phosphate (R01051, EC 2.7.1.15). Catalysed by ribokinase: rbsK (EXN22_17655).
* ADP-ribose <=> D-Ribose 5-phosphate. ADP-ribose + H2O <=> AMP + D-Ribose 5-phosphate (R01054, EC 3.6.1.13, 3.6.1.-). Catalysed by ADP-ribose diphosphatase: EXN22_03870; ADP compounds hydrolase: nudE (EXN22_00045).
* O-Acetyl-L-homoserine <=> L-Homocysteine. O-Acetyl-L-homoserine + Hydrogen sulfide <=> L-Homocysteine + Acetate (R01287, EC 2.5.1.49). Catalysed by O-acetylhomoserine (thiol)-lyase: EXN22_16440.
* 2-Oxosuccinamate <=> Oxaloacetate. 2-Oxosuccinamate + H2O <=> Oxaloacetate + Ammonia (R00348, EC 3.5.1.3). Catalysed by omega-amidase: EXN22_06130.
* 5-Methylcytosine <=> Thymine. 5-Methylcytosine + H2O <=> Thymine + Ammonia (R01411, EC 3.5.4.1). Catalysed by cytosine/creatinine deaminase: EXN22_12875.
* Cob(I)alamin <=> Cobamide coenzyme. ATP + Cob(I)alamin <=> Triphosphate + Cobamide coenzyme (R01492, EC 2.5.1.17). Catalysed by cob(I)alamin adenosyltransferase: EXN22_22585; cob(I)alamin adenosyltransferase: cobO.
* 2-Amino-2-deoxy-D-gluconate <=> 2-Dehydro-3-deoxy-D-gluconate. 2-Amino-2-deoxy-D-gluconate <=> 2-Dehydro-3-deoxy-D-gluconate + Ammonia (R01544, EC 4.3.1.9). Catalysed by glucosaminate ammonia-lyase: trxB (EXN22_05660).
* Deoxycytidine <=> dCMP. dCMP + H2O <=> Deoxycytidine + Orthophosphate (R01664, EC 3.1.3.5). Catalysed by 5'-nucleotidase: EXN22_18470; 5'/3'-nucleotidase: surE.
* Pyridoxal <=> Pyridoxamine. Pyridoxamine + H2O + Oxygen <=> Pyridoxal + Ammonia + Hydrogen peroxide (R01710, EC 1.4.3.5). Catalysed by pyridoxamine 5'-phosphate oxidase: pdxH.
* Pyridoxal <=> Pyridoxine. Pyridoxine + Oxygen <=> Pyridoxal + Hydrogen peroxide (R01711, EC 1.4.3.5). Catalysed by pyridoxamine 5'-phosphate oxidase: pdxH.
* (R)-S-Lactoylglutathione <=> (R)-Lactate. (R)-S-Lactoylglutathione + H2O <=> Glutathione + (R)-Lactate (R01736, EC 3.1.2.6). Catalysed by hydroxyacylglutathione hydrolase: EXN22_05590, gloB (EXN22_10370).
* 2-Keto-D-gluconic acid <=> D-Gluconic acid. D-Gluconic acid + NADP+ <=> 2-Keto-D-gluconic acid + NADPH + H+ (R01739, EC 1.1.1.215). Catalysed by glyoxylate/hydroxypyruvate/2-ketogluconate reductase: EXN22_23135.
